Achromobacter xylosoxidans GCA_001298895.1 (cristalzucsd/Achromobacter_xylosoxidans): Threonine and Lysine Metabolism
Organism: Achromobacter xylosoxidans
19 reactions and 23 genes.
The model file names no subsystems; reactions are grouped by the subsystem or pathway that their identifiers have in BiGG, VMH, KEGG or MetaCyc, so a group may be only a fragment of its pathway.

reaction | equation | compartment | EC | gene rule | PMID
Succinyl-diaminopimelate desuccinylase | N-Succinyl-LL-2,6-diaminoheptanedioate + H2O => LL-2,6-Diaminoheptanedioate + Succinate | cytoplasm | 3.5.1.18 | G_CUI39616__46__1 | -
Diaminopimelate epimerase | LL-2,6-Diaminoheptanedioate <=> Meso-2,6-Diaminoheptanedioate | cytoplasm | 5.1.1.7 | G_CUI92696__46__1 | -
Diaminopimelate decarboxylase | H+ + Meso-2,6-Diaminoheptanedioate => L-Lysine + CO2 | cytoplasm | 4.1.1.20 | G_CUI38113__46__1 or G_CUI94465__46__1 | -
Lysine decarboxylase | H+ + L-Lysine => 1,5-Diaminopentane + CO2 | cytoplasm | 4.1.1.18 | G_CUI90673__46__1 | -
Lysine 2,3-aminomutase | L-Lysine <=> (3S)-3,6-Diaminohexanoate | cytoplasm | 5.4.3.2 | G_CUI74423__46__1 | -
Homoserine kinase | L-Homoserine + ATP => H+ + ADP + O-Phospho-L-homoserine | cytoplasm | 2.7.1.39 | G_CUI77706__46__1 | -
Threonine synthase | H2O + O-Phospho-L-homoserine => L-Threonine + Phosphate | cytoplasm | 4.2.3.1 | G_CUI55589__46__1 | -
Threonine aldolase | L-Threonine => Glycine + Acetaldehyde | cytoplasm | 4.1.2.5, 4.1.2.48 | G_CUJ24571__46__1 or G_CUI97960__46__1 or G_CUI50613__46__1 | -
Aspartate kinase | L-Aspartate + ATP <=> ADP + 4-Phospho-L-aspartate | cytoplasm | 2.7.2.4 | G_CUJ42746__46__1 | -
Aspartate-semialdehyde dehydrogenase | L-Aspartate 4-semialdehyde + Phosphate + NADP+ <=> H+ + NADPH + 4-Phospho-L-aspartate | cytoplasm | 1.2.1.11 | G_CUJ46274__46__1 | -
Homoserine dehydrogenase (NADPH) | L-Homoserine + NADP+ <=> H+ + L-Aspartate 4-semialdehyde + NADPH | cytoplasm | 1.1.1.3 | G_CUI55570__46__1 or G_CUJ41232__46__1 | -
Dihydrodipicolinate synthase | L-Aspartate 4-semialdehyde + Pyruvate => H+ + 2 H2O + 2,3-Dihydrodipicolinate | cytoplasm | - | G_CUJ19179__46__1 | -
Dihydrodipicolinate reductase (NADPH) | H+ + NADPH + 2,3-Dihydrodipicolinate => NADP+ + 2,3,4,5-Tetrahydrodipicolinate | cytoplasm | 1.3.1.26 | G_CUJ05277__46__1 | -
Tetrahydrodipicolinate succinylase | H2O + 2,3,4,5-Tetrahydrodipicolinate + Succinyl-CoA => N-Succinyl-2-L-amino-6-oxoheptanedioate + CoA | cytoplasm | 2.3.1.117 | G_CUI97852__46__1 or G_CUI39644__46__1 | -
Succinyldiaminopimelate transaminase | 2-Oxoglutarate + N-Succinyl-LL-2,6-diaminoheptanedioate <=> L-Glutamate + N-Succinyl-2-L-amino-6-oxoheptanedioate | cytoplasm | 2.6.1.17 | G_CUI39663__46__1 | -
L-allo-Threonine Aldolase | L-Allo-threonine => Glycine + Acetaldehyde | cytoplasm | - | G_CUI81682__46__1 or G_CUI50613__46__1 | -
L-allo-threonine dehydrogenase | NADP+ + L-Allo-threonine <=> H+ + L-2-Amino-3-oxobutanoate + NADPH | cytoplasm | 1.1.1.381 | G_CUI97917__46__1 | -
L-2-amino-3-oxobutanoate decarboxylation (spontaneous) | H+ + L-2-Amino-3-oxobutanoate => Aminoacetone + CO2 | cytoplasm | 1.1.1.381 | none (spontaneous) | -
Aminopropanol dehydrogenase reversible | H+ + Aminoacetone + NADH <=> NAD+ + 1-Aminopropan-2-ol | cytoplasm | 2.3.1.37, 1.1.1.75 | G_CUJ00829__46__1 | -

Genes: G_CUI39616__46__1, G_CUI92696__46__1, G_CUI77706__46__1, G_CUI55589__46__1, G_CUJ19179__46__1, G_CUJ42746__46__1, G_CUJ46274__46__1, G_CUI38113__46__1, G_CUI94465__46__1, G_CUI55570__46__1, G_CUJ41232__46__1, G_CUI90673__46__1, G_CUI97852__46__1, G_CUI39644__46__1, G_CUI81682__46__1, G_CUI50613__46__1, G_CUJ24571__46__1, G_CUI97960__46__1, G_CUJ00829__46__1, G_CUI39663__46__1, G_CUJ05277__46__1, G_CUI97917__46__1, G_CUI74423__46__1